AGORA2 Escherichia coli KTE198: O-glycan degradation
Organism: Escherichia coli KTE198
5 reactions and 2 genes.

1. GD1b synthase
   CMP-N-acetyl-beta-neuraminate(2-) + ganglioside GM1 ⇌ CMP + GD1b + H+  (cytosol)
   Genes: A157_RS09060

2. GD2 synthase
   N-Acetyl-D-galactosaminyl-1,4-beta-N-acetylneuraminyl-2,3-alpha-D- galactosyl-1,4-beta-D-glucosylceramide + CMP-N-acetyl-beta-neuraminate(2-) ⇌ CMP + GD2 + H+  (cytosol)
   Genes: A157_RS09060

3. GQ1 synthase
   CMP-N-acetyl-beta-neuraminate(2-) + GT1a ⇌ CMP + GQ1 + H+  (cytosol)
   Genes: A157_RS09060

4. GT1b synthase
   CMP-N-acetyl-beta-neuraminate(2-) + N-acetylneuraminosyl-D-galactosyl-N-acetyl-D-galactosaminyl-(N-acetylneuraminosyl)-D-galactosyl-D-glucosylceramide dianion ⇌ CMP + GT1b + H+  (cytosol)
   Genes: A157_RS09060

5. Sialidase, Cytosol (Neu2)
   GT1b + H2O → N-acetylneuraminate + GD1b  (cytosol)
   Genes: WP_000871504.1
   MetaNetX MNXR85310

Genes: A157_RS09060, WP_000871504.1